One subsystem of AGORA2 Staphylococcus epidermidis NIHLM088, a genome-scale metabolic model of Staphylococcus epidermidis NIHLM088, version 2.01: 17 reactions and 18 genes.

1. S-Adenosyl-L-methionine:zymosterol C-methyltransferase
   S-Adenosyl-L-methionine + zymosterol ⇌ S-Adenosyl-L-homocysteine + Fecosterol + H+  (cytosol)
   Genes: HMPREF9994_RS07615 or EQW00_RS07065

2. S-Adenosyl-L-methionine: Cycloartenol Methyltransferase
   S-Adenosyl-L-methionine + Cycloartenol ⇌ 24-Methylenecycloartanol + S-Adenosyl-L-homocysteine + H+  (cytosol)
   Genes: EQW00_RS07065 or HMPREF9994_RS07615

3. S-adenosyl-L-methionine:16-methoxy-2,3-dihydro-3-hydroxytabersonine N-methyltransferase
   16-Methoxy-2,3-dihydro-3-hydroxytabersonine + S-Adenosyl-L-methionine ⇌ S-Adenosyl-L-homocysteine + Deacetoxyvindoline + H+  (cytosol)
   Genes: panB or HMPREF9994_RS00350

4. Deoxylimonate A-ring-lactonohydrolase
   Deoxylimonate + H2O ⇌ Deoxylimononic acid D-ring-lactone + H+  (cytosol)
   Genes: WP_002494350.1 or HMPREF9994_RS00215 or HMPREF9994_RS09035 or WP_001832556.1 or EQW00_RS05520 or HMPREF9994_RS09620

5. Gamma-Coniceine reductase
   gamma-Coniceine + NADPH ⇌ Coniine + NADP+  (cytosol)
   Genes: WP_002438089.1

6. hydroxycinnamoyl-CoA:anthocyanidin 3,5-diglucoside 5-O-glucoside-6-O-hydroxycinnamoyltransferase
   Caffeoyl-CoA + Pelargonidin 3,5-di-beta-D-glucoside ⇌ CoA + H+ + Pelargonidin 3-glucoside 5-caffeoylglucoside  (cytosol)
   Genes: HMPREF9994_RS00550

7. hydroxycinnamoyl-CoA:anthocyanidin 3,5-diglucoside 5-O-glucoside-6-O-hydroxycinnamoyltransferase
   Caffeoyl-CoA + Delphinidin 3,5-diglucoside ⇌ CoA + Delphinidin 3-glucoside 5-caffoyl-glucoside + H+  (cytosol)
   Genes: HMPREF9994_RS00550

8. hydroxycinnamoyl-CoA:anthocyanidin 3,5-diglucoside 5-O-glucoside-6-O-hydroxycinnamoyltransferase
   4-coumaroyl-CoA(4-) + Pelargonidin 3,5-di-beta-D-glucoside ⇌ Pelargonidin 3-O-beta-D-glucoside 5-O-(6-coumaroyl-beta-D-glucoside) + CoA  (cytosol)
   Genes: HMPREF9994_RS00550

9. hydroxycinnamoyl-CoA:anthocyanidin 3,5-diglucoside 5-O-glucoside-6-O-hydroxycinnamoyltransferase
   4-coumaroyl-CoA(4-) + Delphinidin 3,5-diglucoside ⇌ Delphinidin 3-O-beta-D-glucoside 5-O-(6-coumaroyl-beta-D-glucoside) + CoA  (cytosol)
   Genes: HMPREF9994_RS00550

10. hydroxycinnamoyl-CoA:anthocyanidin 3,5-diglucoside 5-O-glucoside-6-O-hydroxycinnamoyltransferase
   Caffeoyl-CoA + Cyanin ⇌ Cyanidin 3-glucoside 5-caffeoylglucoside + CoA + H+  (cytosol)
   Genes: HMPREF9994_RS00550

11. hydroxycinnamoyl-CoA:anthocyanidin 3,5-diglucoside 5-O-glucoside-6-O-hydroxycinnamoyltransferase
   4-coumaroyl-CoA(4-) + Cyanin ⇌ Cyanidin 3-O-beta-D-glucoside 5-O-(6-coumaroyl-beta-D-glucoside) + CoA  (cytosol)
   Genes: HMPREF9994_RS00550

12. 4-Methylumbelliferyl-acetate acylhydrolase
   4-Methylumbelliferyl acetate + H2O ⇌ Acetate + H+ + Hymecromone  (cytosol)
   Genes: WP_002494355.1

13. (R)-mandelate:NAD+ 2-oxidoreductase
   NAD+ + (R)-Mandelate ⇌ Benzoylformate + H+ + NADH  (cytosol)
   Genes: HMPREF9994_RS07830 or WP_002439689.1

14. (R)-(+)-Citronellal:NAD+ Oxidoreductase
   H2O + NAD+ + (R)-(+)-Citronellal ⇌ Citronellate + 2 H+ + NADH  (cytosol)
   Genes: WP_002439689.1 or HMPREF9994_RS07830

15. (S)-(-)-Citronellal:NAD+ Oxidoreductase
   H2O + NAD+ + (S)-3,7-Dimethyloct-6-enal ⇌ Citronellate + 2 H+ + NADH  (cytosol)
   Genes: HMPREF9994_RS07830 or WP_002439689.1

16. violaxanthin-neoxanthin isomerase (epoxide-opening)
   Violaxanthin ⇌ Neoxanthin  (cytosol)
   Genes: HMPREF9994_RS06040 or WP_002456826.1 or EQW00_RS09690

17. violaxanthin-neoxanthin isomerase (epoxide-opening)
   9-cis-Neoxanthin ⇌ 9-cis-Violaxanthin  (cytosol)
   Genes: WP_002456826.1 or HMPREF9994_RS06040 or EQW00_RS09690

Subsystem: Flavonoid, isoflavonoid, and polyphenol metabolism